Phenylalanine, tyrosine and tryptophan biosynthesis in Streptococcus pneumoniae (strain ATCC 700669 / Spain 23F-1)
Subsystem of Path2Models BMID000000141326, a genome-scale metabolic model of Streptococcus pneumoniae (strain ATCC 700669 / Spain 23F-1). It holds 24 reactions and 37 genes.
The model assigns no subsystems; reactions are grouped by the KEGG pathway of their KEGG reaction, so a group may be only a fragment of its pathway. Arrows are two-way because the pipeline did not curate directions.

- H2O + D-glyceraldehyde 3-phosphate + L-tryptophan zwitterion ⇌ L-serine + (1S,2R)-1-C-(indol-3-yl)glycerol 3-phosphate(2-) in the intracellular. L-serine hydro-lyase [adding 1-C-(indol-3-yl)glycerol 3-phosphate; L-tryptophan and glyceraldehyde-3-phosphate-forming] (EC 4.2.1.20), encoded by SPN23F_18310 or SPN23F_18320 or MetaCyc_GJFJ_1755_MONOMER or MetaCyc_GJFJ_1756_MONOMER.
- indole + D-glyceraldehyde 3-phosphate ⇌ (1S,2R)-1-C-(indol-3-yl)glycerol 3-phosphate(2-) in the intracellular. (1S,2R)-1-C-(indol-3-yl)glycerol 3-phosphate D-glyceraldehyde-3-phosphate-lyase (EC 4.1.2.8, 4.2.1.20), encoded by SPN23F_18310 or MetaCyc_GJFJ_1755_MONOMER or MetaCyc_GJFJ_1756_MONOMER.
- H(+) + 1-(2-carboxylatophenylamino)-1-deoxy-D-ribulose 5-phosphate(3-) ⇌ CO(2) + H2O + (1S,2R)-1-C-(indol-3-yl)glycerol 3-phosphate(2-) in the intracellular. 1-(2-Carboxyphenylamino)-1-deoxy-D-ribulose-5-phosphate carboxy-lyase(cyclizing) (EC 4.1.1.48), encoded by SPN23F_18340 or MetaCyc_GJFJ_1758_MONOMER.
- H(+) + prephenate ⇌ CO(2) + H2O + keto-phenylpyruvate in the intracellular. prephenate hydro-lyase (decarboxylating; phenylpyruvate-forming) (EC 1.3.1.12, 4.2.1.51, 4.2.1.91), encoded by SPN23F_13350 or MetaCyc_GJFJ_1291_MONOMER.
- H(+) + L-arogenate(1-) ⇌ CO(2) + H2O + L-phenylalanine in the intracellular. L-arogenate hydro-lyase (decarboxylating; L-phenylalanine-forming) (EC 4.2.1.51, 4.2.1.91), encoded by SPN23F_13350.
- prephenate + NAD(+) ⇌ NADH(2-) + CO(2) + 3-(4-hydroxyphenyl)pyruvate in the intracellular. Prephenate:NAD+ oxidoreductase(decarboxylating) (EC 1.3.1.12, 1.3.1.43, 1.3.1.52), encoded by SPN23F_13390 or MetaCyc_GJFJ_1295_MONOMER.
- CO(2) + 3-(4-hydroxyphenyl)pyruvate + NADPH ⇌ NADP(+) + prephenate in the intracellular. Prephenate:NADP+ oxidoreductase(decarboxylating) (EC 1.3.1.13, 1.3.1.43), encoded by SPN23F_13390.
- H(+) + NADPH + 3-Dehydroshikimate ⇌ NADP(+) + shikimate in the intracellular. Shikimate:NADP+ 3-oxidoreductase (EC 1.1.1.25, 1.1.1.282), encoded by SPN23F_13420 or MetaCyc_GJFJ_1298_MONOMER.
- H(+) + 3-phosphoshikimate + ADP ⇌ ATP + shikimate in the intracellular. ATP:shikimate 3-phosphotransferase (EC 2.7.1.71), encoded by SPN23F_13360 or MetaCyc_GJFJ_1292_MONOMER.
- 3-Dehydroshikimate + pyrroloquinoline quinol(3-) ⇌ pyrroloquinoline quinone + shikimate in the intracellular. Shikimate:pyrroloquinoline-quinone 3-oxidoreductase (EC 1.1.5.8, 1.1.99.25), encoded by SPN23F_13420.
- H(+) + NADH(2-) + 3-Dehydroshikimate ⇌ shikimate + NAD(+) in the intracellular. shikimate:NAD+ 3-oxidoreductase (EC 1.1.1.-, 1.1.1.25, 1.1.1.282), encoded by SPN23F_13420.
- chorismate(2-) ⇌ prephenate in the intracellular. Chorismate pyruvatemutase (EC 5.4.99.5), encoded by SPN23F_11900 or MetaCyc_GJFJ_1291_MONOMER.
- 2-oxoglutarate + L-tyrosine zwitterion ⇌ 3-(4-hydroxyphenyl)pyruvate + L-glutamate in the intracellular. L-tyrosine:2-oxoglutarate aminotransferase (EC 2.6.1.1, 2.6.1.5, 2.6.1.57, 2.6.1.9), no gene assigned.
- H(+) + anthranilate + pyruvate + L-glutamate ⇌ chorismate(2-) + L-glutamine zwitterion in the intracellular. Chorismate pyruvate-lyase (amino-accepting) (EC 4.1.3.27), encoded by SPN23F_18360 or SPN23F_18370 or MetaCyc_GJFJ_1760_MONOMER or MetaCyc_GJFJ_1761_MONOMER.
- chorismate(2-) + phosphate ⇌ 5-O-(1-carboxylatovinyl)-3-phosphonatoshikimate in the intracellular. 5-O-(1-Carboxyvinyl)-3-phosphoshikimate phosphate-lyase (chorismate-forming) (EC 4.2.3.5), encoded by SPN23F_13400 or MetaCyc_GJFJ_1296_MONOMER.
- 3-phosphoshikimate + phosphoenolpyruvate ⇌ 5-O-(1-carboxylatovinyl)-3-phosphonatoshikimate + phosphate in the intracellular. Phosphoenolpyruvate:3-phosphoshikimate 5-O-(1-carboxyvinyl)-transferase (EC 2.5.1.19), encoded by SPN23F_13370 or MetaCyc_GJFJ_1293_MONOMER.
- H(+) + anthranilate + H2O + pyruvate ⇌ NH4(+) + chorismate(2-) in the intracellular. chorismate pyruvate-lyase (amino-accepting; anthranilate-forming) (EC 4.1.3.27), encoded by SPN23F_18360 or SPN23F_18370.
- 2-oxoglutarate + L-phenylalanine ⇌ keto-phenylpyruvate + L-glutamate in the intracellular. L-Phenylalanine:2-oxoglutarate aminotransferase (EC 2.6.1.1, 2.6.1.24, 2.6.1.42, 2.6.1.5, 2.6.1.57, 2.6.1.58, 2.6.1.60, 2.6.1.7, 2.6.1.9), encoded by MetaCyc_GJFJ_1445_MONOMER or MetaCyc_GJFJ_53_MONOMER.
- H2O + L-tryptophan zwitterion ⇌ indole + L-serine in the intracellular. L-serine hydro-lyase (adding indole; L-tryptophan-forming) (EC 4.2.1.122, 4.2.1.20), encoded by SPN23F_18320 or SPN23F_18310 or MetaCyc_GJFJ_1755_MONOMER or MetaCyc_GJFJ_1756_MONOMER.
- H2O + D-erythrose 4-phosphate(2-) + phosphoenolpyruvate ⇌ 7-phospho-2-dehydro-3-deoxy-D-arabino-heptonate + phosphate in the intracellular. Phosphoenolpyruvate:D-erythrose-4-phosphate C-(1-carboxyvinyl)transferase (phosphate hydrolysing, 2-carboxy-2-oxoethyl-forming) (EC 2.5.1.54, 4.1.2.15), encoded by SPN23F_16990 or SPN23F_17000 or MetaCyc_GJFJ_1630_MONOMER or MetaCyc_GJFJ_1631_MONOMER.
- (-)-3-dehydroquinate + phosphate ⇌ 7-phospho-2-dehydro-3-deoxy-D-arabino-heptonate in the intracellular. 2-Dehydro-3-deoxy-D-arabino-heptonate 7-phosphate phosphate-lyase (cyclyzing) (EC 4.2.3.4, 4.6.1.3), encoded by SPN23F_13410 or MetaCyc_GJFJ_1297_MONOMER.
- anthranilate + 5-phosphoribosyl diphosphate ⇌ diphosphate(3-) + N-(5-phosphonato-beta-D-ribosyl)anthranilate in the intracellular. N-(5-Phospho-D-ribosyl)anthranilate:pyrophosphate phosphoribosyl-transferase (EC 2.4.2.18), encoded by SPN23F_18350 or MetaCyc_GJFJ_1759_MONOMER.
- N-(5-phosphonato-beta-D-ribosyl)anthranilate ⇌ 1-(2-carboxylatophenylamino)-1-deoxy-D-ribulose 5-phosphate(3-) in the intracellular. N-(5-Phospho-beta-D-ribosyl)anthranilate ketol-isomerase (EC 5.3.1.24), encoded by SPN23F_18330 or MetaCyc_GJFJ_1757_MONOMER.
- H2O + 3-Dehydroshikimate ⇌ (-)-3-dehydroquinate in the intracellular. 3-Dehydroquinate hydro-lyase (EC 4.2.1.10), encoded by SPN23F_13430 or MetaCyc_GJFJ_1299_MONOMER.